Reactions with no subsystem in an organism or community that the file does not name
Subsystem of CP050291 (sDiegoMart/coralme), a genome-scale metabolic model of an organism or community that the file does not name. It holds 106 reactions and 99 genes.

1. ADK1irr, EC 2.7.4.3
   ATP + AMP -> 2 ADP  (cytosol)
   Genes: G_PA14_16700

2. G6PDH2rirr, EC 1.1.1.49, 1.1.1.363
   NADP+ + D-Glucose 6-phosphate -> H+ + NADPH + 6-phospho-D-glucono-1,5-lactone  (cytosol)
   Genes: G_PA14_23070 or G_PA14_71800

3. Glutaredoxin reductase (GRXR), EC 1.8.4.2
   2 Reduced glutathione + Glutaredoxin (oxidized) -> Oxidized glutathione + Glutaredoxin (reduced)  (cytosol)
   Genes: G_PA14_67740

4. LLEUDrirr, EC 1.4.1.9
   H2O + NAD+ + L-Leucine -> Ammonium + H+ + NADH + 4-Methyl-2-oxopentanoate  (cytosol)
   Genes: G_PA14_19870

5. PRPPSirr, EC 2.7.6.1
   ATP + Alpha-D-Ribose 5-phosphate -> H+ + AMP + 5-Phospho-alpha-D-ribose 1-diphosphate  (cytosol)
   Genes: G_PA14_61770

6. TDSK_PA, EC 2.7.1.130
   ATP + Lipid A Disaccharide <-> ADP + H+ + Pseudomonas aeruginosa Lipid A precursor  (cytosol)
   Genes: G_PA14_25510

7. Pseudomonas lipid A reaction 2 (rxn13873), EC 2.3.1.241
   2 Dodecanoyl-ACP (n-C12:0ACP) + Pseudomonas aeruginosa Lipid A precursor <-> 2 Acyl carrier protein + 2,3,2'3'-Tetrakis(beta-hydroxymyristoyl)-D-glucosaminyl-1,6-beta-D-glucosamine 1,4'-bisphosphate  (cytosol)
   Genes: G_PA14_00120 or G_PA14_22050

8. 3-deoxy-D-manno-octulosonic acid transferase (rxn13878), EC 2.4.99.13, 2.4.99.14, 2.4.99.15, 2.4.99.12
   2,3,2'3'-Tetrakis(beta-hydroxymyristoyl)-D-glucosaminyl-1,6-beta-D-glucosamine 1,4'-bisphosphate + CMP-3-deoxy-D-manno-octulosonate <-> H+ + CMP + Pseudomonas aeruginosa KDO-lipidA  (cytosol)
   Genes: G_PA14_65960

9. 3-deoxy-D-manno-octulosonic acid transferase (rxn13879), EC 2.4.99.13, 2.4.99.14, 2.4.99.15, 2.4.99.12
   CMP-3-deoxy-D-manno-octulosonate + Pseudomonas aeruginosa KDO-lipidA <-> H+ + CMP + Pseudomonas aeruginosa KDO2-lipidA  (cytosol)
   Genes: G_PA14_65960

10. rPY00222
   2 H+ + ADP-L-glycero-D-manno-heptose + Pseudomonas aeruginosa KDO2-lipidA -> ADP + PA core1 - lipidA  (cytosol)
   Genes: G_PA14_66240

11. rPY00221
   2 H+ + ADP-L-glycero-D-manno-heptose + PA core1 - lipidA -> ADP + PA core2 - lipidA  (cytosol)
   Genes: G_PA14_66250

12. alpha 1,3-glucosyltransferase (rxn13866), EC 2.4.1.-
   UDPgalactose + PA core2 - lipidA -> UDP + PA core3 - lipidA  (cytosol)
   Genes: G_PA14_66230

13. alpha 1,3-glucosyltransferase (rxn13867), EC 2.4.1.-
   3 UDPglucose + PA core3 - lipidA -> 3 UDP + PA core4 - lipidA  (cytosol)
   Genes: G_PA14_66230

14. L-rhamnotransferase (rxn13868)
   2 DTDP-L-rhamnose + PA core4 - lipidA -> 2 DTDP + PA core5 - lipidA  (cytosol)

15. b-D-glucosyltransferase (rxn13869), EC 2.4.1.-
   UDPglucose + PA core5 - lipidA -> UDP + PA core6 - lipidA  (cytosol)
   Genes: G_PA14_66230

16. Pseudomonas aeruginosa LPS lumped 2,4,and 6 heptokinases (rxn13870), EC 2.7.1.-
   3 ATP + PA core6 - lipidA -> 3 ADP + 3 H+ + PA core7 - lipidA  (cytosol)
   Genes: G_PA14_66220 and G_PA14_66210

17. Pseudomonas aeruginosa LPS lumped L-ala and CONH2 addition reaction (rxn13871)
   L-Alanine + Carbamoyl phosphate + PA core7 - lipidA -> Phosphate + H2O + Pseudomonas aeruginosa LPS core + KDO2-lipidA  (cytosol)

18. Pseudomonas aeruginosa LPS A-band synthesis (rxn13876)
   rha4glcnacppund + Pseudomonas aeruginosa LPS core + KDO2-lipidA -> Undecaprenyl diphosphate + Pseudomonas aeruginosa A-band lipopolysaccharide  (cytosol)

19. Peptidoglycan subunit synthesis (rxn10199), EC 2.4.1.129
   Undecaprenyl-diphospho-N-acetylmuramoyl-(N-acetylglucosamine)-L-ala-D-glu-meso-2,6-diaminopimeloyl-D-ala-D-ala <-> Undecaprenyl diphosphate + peptido_pa  (cytosol)
   Genes: G_PA14_12060 or G_PA14_57425 or G_PA14_62200

20. Changed stoichiometry from original (RNA, Glycogen, Formula Wts), scaled (BIOMASS_PA14_v27M)
   70.4959 ATP + 0.188682 L-Glutamate + 66.0235 H2O + 0.000197197 CoA + 0.0440332 Phosphatidylethanolamine (dihexadecanoyl, n-C16:0) + 0.0186792 Phosphatidylethanolamine (dihexadec-9enoyl, n-C16:1) + 0.00190522 Phosphatidylethanolamine (dioctadecanoyl, n-C18:0) + 0.0627923 Phosphatidylethanolamine (dioctadec-11-enoyl, n-C18:1) + 0.011562 Phosphatidylglycerol (dihexadecanoyl, n-C16:0) + 0.00349713 Phosphatidylglycerol (dihexadec-9-enoyl, n-C16:1) + 0.000388243 Phosphatidylglycerol (dioctadecanoyl, n-C18:0) + 0.0106414 Phosphatidylglycerol (dioctadec-11-enoyl, n-C18:1) + 0.161058 GTP + 0.54511 L-Leucine + 0.23376 L-Aspartate + 0.511459 L-Alanine + 0.266984 L-Glutamine + 0.0442179 L-Cysteine + 0.243866 L-Serine + 0.185158 L-Threonine + 0.095543 L-Histidine + 0.000262925 Thiamine diphosphate + 0.161116 CTP + 0.0127329 DATP + 0.0250501 DGTP + 0.0760532 Putrescine + 0.367824 Glycine + 0.0904991 L-Methionine + 0.116304 L-Asparagine + 0.334718 L-Arginine + 0.22318 L-Proline + 0.12681 L-Lysine + 0.155476 L-Phenylalanine + 0.183382 L-Isoleucine + 0.0818728 UTP + 0.0250501 DCTP + 0.000262925 5,10-Methylenetetrahydrofolate + 0.0127329 DTTP + 0.0656049 L-Tryptophan + 0.300757 L-Valine + 0.111113 L-Tyrosine + 0.181524 Glycogen + 0.000262925 Ubiquinol-9 + 0.0629017 peptido_pa + 0.00125238 pe170cyc + 0.00278455 pe190cyc + 0.000729427 pg170cyc + 0.00145885 pg190cyc + 0.000494264 clpn170cyc + 0.000900876 clpn190cyc + 0.000262925 [2Fe-2S] iron-sulfur cluster + 0.0218083 Pseudomonas aeruginosa LPS core + KDO2-lipidA + 0.00723622 Cardiolipin (tetrahexadecanoyl, n-C16:0) + 0.00383481 Cardiolipin (tetrahexadec-9-enoyl, n-C16:1) + 0.000348176 Cardiolipin (tetraoctadecanoyl, n-C18:0) + 0.0109469 Cardiolipin (tetraoctadec-11-enoyl, n-C18:1) -> 70.4139 ADP + 70.4139 Phosphate + 70.4139 H+ + 0.561556 Diphosphate  (cytosol)

21. Changed stoichiometry from original (RNA, Glycogen, Formula Wts), scaled (BIOMASS_PA14_v27M_ANA)
   70.4959 ATP + 0.188682 L-Glutamate + 66.0235 H2O + 0.000197197 CoA + 0.044065 Phosphatidylethanolamine (dihexadecanoyl, n-C16:0) + 0.0186926 Phosphatidylethanolamine (dihexadec-9enoyl, n-C16:1) + 0.0019066 Phosphatidylethanolamine (dioctadecanoyl, n-C18:0) + 0.0628377 Phosphatidylethanolamine (dioctadec-11-enoyl, n-C18:1) + 0.0115703 Phosphatidylglycerol (dihexadecanoyl, n-C16:0) + 0.00349966 Phosphatidylglycerol (dihexadec-9-enoyl, n-C16:1) + 0.000388524 Phosphatidylglycerol (dioctadecanoyl, n-C18:0) + 0.0106491 Phosphatidylglycerol (dioctadec-11-enoyl, n-C18:1) + 0.161058 GTP + 0.54511 L-Leucine + 0.23376 L-Aspartate + 0.511459 L-Alanine + 0.266984 L-Glutamine + 0.0442179 L-Cysteine + 0.243866 L-Serine + 0.185158 L-Threonine + 0.095543 L-Histidine + 0.161116 CTP + 0.0127329 DATP + 0.0250501 DGTP + 0.0760532 Putrescine + 0.367824 Glycine + 0.0904991 L-Methionine + 0.116304 L-Asparagine + 0.334718 L-Arginine + 0.22318 L-Proline + 0.12681 L-Lysine + 0.155476 L-Phenylalanine + 0.183382 L-Isoleucine + 0.0818728 UTP + 0.0250501 DCTP + 0.000262925 5,10-Methylenetetrahydrofolate + 0.0127329 DTTP + 0.0656049 L-Tryptophan + 0.300757 L-Valine + 0.111113 L-Tyrosine + 0.181524 Glycogen + 0.000262925 Ubiquinol-9 + 0.0629017 peptido_pa + 0.00125329 pe170cyc + 0.00278656 pe190cyc + 0.000729953 pg170cyc + 0.00145991 pg190cyc + 0.000494621 clpn170cyc + 0.000901526 clpn190cyc + 0.000262925 [2Fe-2S] iron-sulfur cluster + 0.0218083 Pseudomonas aeruginosa LPS core + KDO2-lipidA + 0.00724145 Cardiolipin (tetrahexadecanoyl, n-C16:0) + 0.00383758 Cardiolipin (tetrahexadec-9-enoyl, n-C16:1) + 0.000348428 Cardiolipin (tetraoctadecanoyl, n-C18:0) + 0.0109548 Cardiolipin (tetraoctadec-11-enoyl, n-C18:1) -> 70.4139 ADP + 70.4139 Phosphate + 70.4139 H+ + 0.561556 Diphosphate  (cytosol)

22. COBK1, EC 2.7.7.62, 2.7.1.156
   ATP + H+ + Adenosyl cobinamide -> ADP + Adenosyl-cobinamide phosphate  (cytosol)
   Genes: G_PA14_47680

23. COBK2, EC 2.7.7.62, 2.7.1.156
   H+ + GTP + Adenosyl cobinamide -> GDP + Adenosyl-cobinamide phosphate  (cytosol)
   Genes: G_PA14_47680

24. 2-octaprenylphenol hydroxylase (rxn13107)
   0.5 O2 + 2-nonaprenylphenol -> 2-nonaprenyl-6-hydroxyphenol  (cytosol)
   Genes: G_PA14_66920

25. Dimethyladenosine transferase (rxn12892), EC 2.1.1.222, 2.1.1.64
   S-Adenosyl-L-methionine + 2-nonaprenyl-6-hydroxyphenol <-> H+ + S-Adenosyl-L-homocysteine + 2-nonaprenyl-6-methoxyphenol  (cytosol)
   Genes: G_PA14_23220

26. 2-octaprenyl-6-methoxyphenol hydroxylase (rxn13108), EC 1.14.13.-
   0.5 O2 + 2-nonaprenyl-6-methoxyphenol -> 2-nonaprenyl-6-methoxy-1,4-benzoquinol  (cytosol)
   Genes: G_PA14_68980

27. Ubiquinone biosynthesis methyltransferase COQ5, mitochondrial (rxn12879), EC 2.1.1.201, 2.1.1.163
   S-Adenosyl-L-methionine + 2-nonaprenyl-6-methoxy-1,4-benzoquinol <-> H+ + S-Adenosyl-L-homocysteine + 2-nonaprenyl-3-methyl-6-methoxy-1,4-benzoquinol  (cytosol)
   Genes: G_PA14_66900

28. rxn12880, EC 1.14.13.-
   0.5 O2 + 2-nonaprenyl-3-methyl-6-methoxy-1,4-benzoquinol -> 3-Demethylubiquinol-9  (cytosol)
   Genes: G_PA14_08400 or G_PA14_68955

29. rxn12880_pphn
   NAD+ + Prephenate + 2-nonaprenyl-3-methyl-6-methoxy-1,4-benzoquinol -> NADH + CO2 + Phenylpyruvate + 3-Demethylubiquinol-9  (cytosol)
   Genes: G_PA14_13290 and G_PA14_13300

30. 2-octaprenyl-6-methoxyphenol hydroxylase (rxn13108_pphn)
   NAD+ + Prephenate + 2-nonaprenyl-6-methoxyphenol -> NADH + CO2 + Phenylpyruvate + 2-nonaprenyl-6-methoxy-1,4-benzoquinol  (cytosol)
   Genes: G_PA14_13290 and G_PA14_13300

31. (E)-octaprenyl-diphosphate:isopentenyl-diphosphate (rxn05028), EC 2.5.1.90
   Isopentenyl diphosphate + All-trans-Octaprenyl diphosphate -> Diphosphate + Solanesyl diphosphate  (cytosol)
   Genes: G_PA14_60470

32. rPY00162, EC 2.3.1.51
   Cis-hexadec-9-enoyl-[acyl-carrier protein] (n-C16:1) + 1-hexadecanoyl-sn-glycerol 3-phosphate -> Acyl carrier protein + pa160161  (cytosol)
   Genes: G_PA14_00060

33. rPY00163, EC 2.7.7.41
   H+ + CTP + pa160161 -> Diphosphate + CDP-pa160161  (cytosol)
   Genes: G_PA14_17120

34. rPY00164, EC 2.7.8.8
   L-Serine + CDP-pa160161 -> H+ + CMP + ps160161  (cytosol)
   Genes: G_PA14_62120

35. rPY00165, EC 4.1.1.65
   H+ + ps160161 -> CO2 + pe160161  (cytosol)
   Genes: G_PA14_65500

36. rPY00166
   S-Adenosyl-L-methionine + pe160161 -> H+ + pe170cyc  (cytosol)

37. rPY00172, EC 2.7.8.5
   Glycerol 3-phosphate + CDP-pa160161 -> H+ + CMP + pgp160161  (cytosol)
   Genes: G_PA14_30670

38. rPY00173, EC 3.1.3.27
   H2O + pgp160161 -> Phosphate + pg160161  (cytosol)
   Genes: G_PA14_11470

39. rPY00174
   S-Adenosyl-L-methionine + pg160161 -> H+ + pg170cyc  (cytosol)

40. rPY00184, EC 2.7.8.-
   2 pg160161 -> Glycerol + clpn160161  (cytosol)
   Genes: G_PA14_36690 or G_PA14_71220

41. rPY00180
   S-Adenosyl-L-methionine + 2 clpn160161 -> 2 H+ + clpn170cyc  (cytosol)

42. cardiolipin synthase (periplasmic, n-C16:0) (rxn08229), EC 2.7.8.-
   2 Phosphatidylglycerol (dihexadecanoyl, n-C16:0) <-> Glycerol + Cardiolipin (tetrahexadecanoyl, n-C16:0)  (cytosol)
   Genes: G_PA14_36690 or G_PA14_71220

43. cardiolipin synthase (periplasmic, n-C16:1) (rxn08230), EC 2.7.8.-
   2 Phosphatidylglycerol (dihexadec-9-enoyl, n-C16:1) <-> Glycerol + Cardiolipin (tetrahexadec-9-enoyl, n-C16:1)  (cytosol)
   Genes: G_PA14_36690 or G_PA14_71220

44. cardiolipin synthase (periplasmic, n-C18:0) (rxn08231), EC 2.7.8.-
   2 Phosphatidylglycerol (dioctadecanoyl, n-C18:0) <-> Glycerol + Cardiolipin (tetraoctadecanoyl, n-C18:0)  (cytosol)
   Genes: G_PA14_36690 or G_PA14_71220

45. cardiolipin synthase (periplasmic, n-C18:1) (rxn08232), EC 2.7.8.-
   2 Phosphatidylglycerol (dioctadec-11-enoyl, n-C18:1) <-> Glycerol + Cardiolipin (tetraoctadec-11-enoyl, n-C18:1)  (cytosol)
   Genes: G_PA14_36690 or G_PA14_71220

46. rPY00167, EC 2.3.1.51
   Cis-octadec-11-enoyl-[acyl-carrier protein] (n-C18:1) + 1-octadecanoyl-sn-glycerol 3-phosphate -> Acyl carrier protein + pa180181  (cytosol)
   Genes: G_PA14_00060

47. rPY00168, EC 2.7.7.41
   H+ + CTP + pa180181 -> Diphosphate + CDP-pa180181  (cytosol)
   Genes: G_PA14_17120

48. rPY00169, EC 2.7.8.8
   L-Serine + CDP-pa180181 -> H+ + CMP + ps180181  (cytosol)
   Genes: G_PA14_62120

49. rPY00170, EC 4.1.1.65
   H+ + ps180181 -> CO2 + pe180181  (cytosol)
   Genes: G_PA14_65500

50. rPY00171
   S-Adenosyl-L-methionine + pe180181 -> H+ + pe190cyc  (cytosol)

51. rPY00175, EC 2.7.8.5
   Glycerol 3-phosphate + CDP-pa180181 -> H+ + CMP + pgp180181  (cytosol)
   Genes: G_PA14_30670

52. rPY00176, EC 3.1.3.27
   H2O + pgp180181 -> Phosphate + pg180181  (cytosol)
   Genes: G_PA14_11470

53. rPY00177
   S-Adenosyl-L-methionine + pg180181 -> H+ + pg190cyc  (cytosol)

54. rPY00183, EC 2.7.8.-
   2 pg180181 -> Glycerol + clpn180181  (cytosol)
   Genes: G_PA14_36690 or G_PA14_71220

55. rPY00182
   S-Adenosyl-L-methionine + 2 clpn180181 -> 2 H+ + clpn190cyc  (cytosol)

56. malonate decarboxylase (rxn12206), EC 2.3.1.187, 4.1.1.87
   H+ + Malonate -> CO2 + Acetate  (cytosol)
   Genes: G_PA14_02550 and G_PA14_02570 and G_PA14_02580 and G_PA14_02590

57. rJB00258, EC 4.2.1.56, 4.2.1.-
   H2O + Itaconyl-CoA <-> L-Citramalyl-CoA  (cytosol)
   Genes: G_PA14_52910

58. S-2-hydroxylauroyl-ACP synthase (rxn13792), EC 1.14.11.-
   0.5 O2 + Dodecanoyl-ACP (n-C12:0ACP) -> 2-hydroxydodecanoyl-[acyl-carrier protein]  (cytosol)
   Genes: G_PA14_58550 or G_PA14_52150

59. rJB00263, EC 1.6.99.3
   H+ + NADH + Ubiquinone-9 -> NAD+ + Ubiquinol-9  (cytosol)
   Genes: G_PA14_58870 or G_PA14_65760

60. rJB00265, EC 1.6.5.5, 1.6.5.2
   H+ + NADPH + Ubiquinone-9 -> NADP+ + Ubiquinol-9  (cytosol)
   Genes: G_PA14_00250 or G_PA14_65760

61. rJB00262, EC 1.1.5.4
   L-Malate + Ubiquinone-9 -> Oxaloacetate + Ubiquinol-9  (cytosol)
   Genes: G_PA14_19470 or G_PA14_61400

62. rJB00261, EC 1.1.2.3
   L-Lactate + Ubiquinone-9 -> Pyruvate + Ubiquinol-9  (cytosol)
   Genes: G_PA14_63090

63. rJB00259i, EC 1.3.5.2
   (S)-Dihydroorotate + Ubiquinone-9 -> Orotate + Ubiquinol-9  (cytosol)
   Genes: G_PA14_24640

64. phenazine-1-carboxamide synthetase (rxn13890), EC 6.3.5.4
   ATP + H2O + L-Glutamine + phenazine-1-carboxylic acid <-> L-Glutamate + 2 H+ + AMP + Diphosphate + phenazine-1-carboxamide  (cytosol)
   Genes: G_PA14_00640

65. GLUDyirr, EC 1.4.1.4
   L-Glutamate + H2O + NADP+ -> Ammonium + H+ + NADPH + 2-Oxoglutarate  (cytosol)
   Genes: G_PA14_60710

66. PSERTr, EC 2.6.1.52
   L-Glutamate + 3-Phosphohydroxypyruvate <-> 2-Oxoglutarate + O-Phospho-L-serine  (cytosol)
   Genes: G_PA14_23270

67. AKGDHPYO, EC 1.8.1.4, 1.2.4.2, 2.3.1.61
   H+ + CoA + 2-Oxoglutarate + pyocyanin -> CO2 + Succinyl-CoA + reduced pyocyanin  (cytosol)
   Genes: G_PA14_63850 and G_PA14_44010 and G_PA14_44000

68. SUCOASr, EC 6.2.1.5
   ATP + CoA + Succinate <-> ADP + Phosphate + Succinyl-CoA  (cytosol)
   Genes: G_PA14_43950 and G_PA14_43940

69. OXACT
   Succinyl-CoA + Oxalate <-> Succinate + Oxalyl-CoA  (cytosol)

70. AGODH
   CoA + NADP+ + Glyoxylate <-> H+ + NADPH + Oxalyl-CoA  (cytosol)

71. AKGDHPCA, EC 1.8.1.4, 1.2.4.2, 2.3.1.61
   H+ + CoA + 2-Oxoglutarate + phenazine-1-carboxylic acid -> CO2 + Succinyl-CoA + reduced phenazine-1-carboxylic acid  (cytosol)
   Genes: G_PA14_63850 and G_PA14_44010 and G_PA14_44000

72. 2-Methyl-3-oxopropanoate:NAD+ oxidoreductase (CoA-propanoylating) (rxn00671), EC 1.2.1.18, 1.2.1.27
   NAD+ + CoA + 3-Oxo-2-methylpropanoate <-> NADH + CO2 + Propanoyl-CoA  (cytosol)
   Genes: G_PA14_01600

73. choline dehydrogenase (FAD-dependent) (rxn10062), EC 1.1.99.1
   FAD + Choline <-> FADH2 + Betaine aldehyde  (cytosol)
   Genes: G_PA14_70940 or G_PA14_04780 or G_PA14_16390

74. TRSARrirr, EC 1.1.1.60
   H+ + NADH + 2-Hydroxy-3-oxopropanoate -> NAD+ + (R)-Glycerate  (cytosol)
   Genes: G_PA14_45020

75. FDHr, EC 1.2.1.2
   NAD+ + Formate <-> NADH + CO2  (cytosol)
   Genes: G_PA14_63605 and G_PA14_63580 and G_PA14_63570 and G_PA14_63550

76. VALDHrirr, EC 1.4.1.9
   H2O + NAD+ + L-Valine -> Ammonium + H+ + NADH + 3-Methyl-2-oxobutanoate  (cytosol)
   Genes: G_PA14_19870

77. 2,4-dienoyl-CoA reductase (C8) (rxn13909), EC 1.3.1.34
   H+ + NADPH + trans,trans-2,3,4,5-tetradehydroacyl-CoA (C8) <-> NADP+ + Trans-2,3-didehydroacyl-CoA (C8)  (cytosol)
   Genes: G_PA14_24170 or G_PA14_24170

78. sarcosine:oxygen oxidoreductase (deaminating) (rxn04093), EC 2.1.1.61, 1.1.5.3, 1.4.3.-, 1.4.3.19, 1.4.99.6, 1.4.99.5
   H2O + O2 + Sarcosine -> Hydrogen peroxide + Glyoxylate + Methanamine  (cytosol)
   Genes: G_PA14_51040 or G_PA14_60270 or G_PA14_44260 or G_PA14_19770 or G_PA14_28180 or G_PA14_06960 or G_PA14_44210 or G_PA14_19400 or G_PA14_70100

79. rJB00279_new, EC 1.1.1.215
   H+ + NADPH + 2-Dehydro-D-gluconate <-> NADP+ + D-Gluconate  (cytosol)
   Genes: G_PA14_13500

80. SUCD4i, EC 1.5.5.1
   FADH2 + Ubiquinone-8 -> FAD + Ubiquinol-8  (cytosol)
   Genes: G_PA14_25880 and G_PA14_25860 and G_PA14_25840

81. SUCD4i_q9, EC 1.5.5.1
   FADH2 + Ubiquinone-9 -> FAD + Ubiquinol-9  (cytosol)
   Genes: G_PA14_25880 and G_PA14_25860 and G_PA14_25840

82. D-Mannose-6-phosphate ketol-isomerase (rxn00559), EC 2.7.7.13, 5.3.1.8
   D-Mannose 6-phosphate <-> D-Fructose 6-phosphate  (cytosol)
   Genes: G_PA14_18380

83. GLYCOX2_PA, EC 1.4.3.19
   O2 + Glycine -> Hydrogen peroxide + H+ + Dehydroglycine  (cytosol)
   Genes: G_PA14_60270

84. THZPSN3_PA, EC 2.8.1.10
   ATP + 3 H+ + NADPH + 1-deoxy-D-xylulose 5-phosphate + Dehydroglycine + IscS with bound sulfur -> 2 H2O + NADP+ + AMP + Diphosphate + IscS sulfur acceptor protein + 2-[(2R,5Z)-2-Carboxy-4-methylthiazol-5(2H)-ylidene]ethyl phosphate  (cytosol)
   Genes: G_PA14_67580 and G_PA14_04980

85. TENI
   2-[(2R,5Z)-2-Carboxy-4-methylthiazol-5(2H)-ylidene]ethyl phosphate -> 2-(2-Carboxy-4-methylthiazol-5-yl)ethyl phosphate  (cytosol)

86. TMPPP_PA, EC 2.5.1.3
   2-Methyl-4-amino-5-hydroxymethylpyrimidine diphosphate + 2-(2-Carboxy-4-methylthiazol-5-yl)ethyl phosphate -> H+ + Diphosphate + CO2 + Thiamin monophosphate  (cytosol)
   Genes: G_PA14_12400

87. THMPPi, EC 3.1.3.1, 3.6.1.-
   H2O + Thiamin monophosphate -> Phosphate + Thiamin  (cytosol)
   Genes: G_PA14_65420

88. GLYCOX1_PA, EC 1.4.3.19
   H2O + H+ + Dehydroglycine -> Ammonium + Glyoxylate  (cytosol)
   Genes: G_PA14_60270

89. ALCD1_ros, EC 1.11.1.6
   Hydrogen peroxide + Methanol -> 2 H2O + Formaldehyde  (cytosol)
   Genes: G_PA14_09150 or G_PA14_36810 or G_PA14_61040

90. GLBOX
   H2O + FAD + Glycine betaine <-> Formaldehyde + FADH2 + N,N-Dimethylglycine  (cytosol)
   Genes: G_PA14_71410 and G_PA14_71420

91. RDXRx, EC 1.18.1.1
   H+ + NAD+ + 2 Rubredoxin reduced -> NADH + 2 Rubredoxin oxidized  (cytosol)
   Genes: (G_PA14_70620 and G_PA14_70630) or (G_PA14_70620 and G_PA14_70630)

92. RDXRy, EC 1.18.1.1
   H+ + NADP+ + 2 Rubredoxin reduced -> NADPH + 2 Rubredoxin oxidized  (cytosol)
   Genes: (G_PA14_70620 and G_PA14_70630) or (G_PA14_70620 and G_PA14_70630)

93. BKACEr
   Acetyl-CoA + 3 dehydrocarnitine <-> Acetoacetate + Glycine betaine coenzyme A  (cytosol)
   Genes: G_PA14_71150

94. NODOx2, EC 1.14.12.17
   H+ + NADPH + 2 Nitric oxide -> H2O + NADP+ + Nitrous oxide  (cytosol)
   Genes: G_PA14_29640

95. NODOy2, EC 1.14.12.17
   H+ + NADH + 2 Nitric oxide -> H2O + NAD+ + Nitrous oxide  (cytosol)
   Genes: G_PA14_29640

96. 2-octaprenylphenol hydroxylase (rxn13107_pphn)
   NAD+ + Prephenate + 2-nonaprenylphenol -> NADH + CO2 + Phenylpyruvate + 2-nonaprenyl-6-hydroxyphenol  (cytosol)
   Genes: G_PA14_13290 and G_PA14_13300

97. NADHPYO
   H+ + NADH + pyocyanin -> NAD+ + reduced pyocyanin  (cytosol)

98. poly(3-hydroxyalkanoic acid) synthase (rxn13888), EC 2.3.1.-
   2 (S)-3-Hydroxydecanoyl-CoA <-> CoA + beta-hydroxydecanoyl-beta-hydroxydecanoyl-S-CoA  (cytosol)
   Genes: G_PA14_66820 or G_PA14_66840

99. unknown enzyme (rxn13796)
   H2O + beta-hydroxydecanoyl-beta-hydroxydecanoyl-S-CoA <-> H+ + CoA + 3-hydroxydecanoyl-3-hydroxydecanoate  (cytosol)

100. NADPHPYO
   H+ + NADPH + pyocyanin -> NADP+ + reduced pyocyanin  (cytosol)

101. UDP-N-acetyl-mannosamine aminase (rxn13912)
   Ammonium + UDP-N-acetyl-D-mannosamine <-> H+ + UDP-N-acetyl-D-mannosamine-3-N  (cytosol)

102. UDP-N-acetyl-mannosamine (2NAc3N) acid (CH3C=NH) addase (rxn13926)
   UDP-N-acetyl-D-mannosamine (2NAc3N) acid -> UDP-N-acetyl-D-mannosamine (2NAc(CH3C=NH)) acid  (cytosol)

103. PYOO2exNET
   0.935 O2 + reduced pyocyanin -> 0.71 H2O + 0.58 H+ + 0.58 O2- + pyocyanin  (extracellular space)

104. SPODMex
   2 H+ + 2 O2- -> O2 + H2O2  (extracellular space)

105. G3PD2i, EC 1.1.1.94
   H+ + NADPH + Dihydroxyacetone phosphate -> NADP+ + Glycerol 3-phosphate  (cytosol)
   Genes: G_PA14_43640

106. rJB00260, EC 1.1.5.3
   Glycerol 3-phosphate + Ubiquinone-9 -> Dihydroxyacetone phosphate + Ubiquinol-9  (cytosol)
   Genes: G_PA14_17930